A KEGG organism pathway
Organism: Burkholderia mallei BMQ (Prokaryotes > Bacteria > Betaproteobacteria > Burkholderia)
The steps and any description are KEGG's general ones. This genome's genes are matched to them by orthology.

## Reaction sequence 1
1. Pyruvate => (S)-2-Acetolactate. (S)-2-Acetolactate + CO2 <=> 2 Pyruvate (R00226, EC 2.2.1.6). Catalysed by acetolactate synthase I/II/III large subunit: DM76_1097, ilvB (DM76_2574), DM76_4202, DM76_4892; acetolactate synthase I/III small subunit: ilvN (DM76_2575).
2. (S)-2-Acetolactate <=> 3-Hydroxy-3-methyl-2-oxobutanoic acid (R05071, EC 1.1.1.86). Catalysed by ketol-acid reductoisomerase: ilvC (DM76_2576).
3. 3-Hydroxy-3-methyl-2-oxobutanoic acid => (R)-2,3-Dihydroxy-3-methylbutanoate. (R)-2,3-Dihydroxy-3-methylbutanoate + NADP+ <=> 3-Hydroxy-3-methyl-2-oxobutanoic acid + NADPH + H+ (R04440, EC 1.1.1.86). Catalysed by ketol-acid reductoisomerase: ilvC.
Alternative to steps 2-3: (S)-2-Acetolactate => (R)-2,3-Dihydroxy-3-methylbutanoate. (R)-2,3-Dihydroxy-3-methylbutanoate + NADP+ <=> (S)-2-Acetolactate + NADPH + H+ (R04439, EC 1.1.1.86). Catalysed by ketol-acid reductoisomerase: ilvC.
4. (R)-2,3-Dihydroxy-3-methylbutanoate => 3-Methyl-2-oxobutanoic acid. (R)-2,3-Dihydroxy-3-methylbutanoate <=> 3-Methyl-2-oxobutanoic acid + H2O (R04441, EC 4.2.1.9). Catalysed by dihydroxy-acid dehydratase: ilvD (DM76_2014).
5. 3-Methyl-2-oxobutanoic acid <=> L-Valine. L-Valine + 2-Oxoglutarate <=> 3-Methyl-2-oxobutanoic acid + L-Glutamate (R01214, EC 2.6.1.42). Catalysed by branched-chain amino acid aminotransferase: ilvE (DM76_1665).
6. New starting compound: 2-Oxobutanoate => (S)-2-Aceto-2-hydroxybutanoate. Pyruvate + 2-Oxobutanoate <=> (S)-2-Aceto-2-hydroxybutanoate + CO2 (R08648, EC 2.2.1.6). Catalysed by acetolactate synthase I/II/III large subunit: DM76_1097, ilvB, DM76_4202, DM76_4892; acetolactate synthase I/III small subunit: ilvN.
7. (S)-2-Aceto-2-hydroxybutanoate <=> (R)-3-Hydroxy-3-methyl-2-oxopentanoate (R05069, EC 1.1.1.86). Catalysed by ketol-acid reductoisomerase: ilvC.
8. (R)-3-Hydroxy-3-methyl-2-oxopentanoate => (R)-2,3-Dihydroxy-3-methylpentanoate. (R)-2,3-Dihydroxy-3-methylpentanoate + NADP+ <=> (R)-3-Hydroxy-3-methyl-2-oxopentanoate + NADPH + H+ (R05068, EC 1.1.1.86). Catalysed by ketol-acid reductoisomerase: ilvC.
9. (R)-2,3-Dihydroxy-3-methylpentanoate => (S)-3-Methyl-2-oxopentanoic acid. (R)-2,3-Dihydroxy-3-methylpentanoate <=> (S)-3-Methyl-2-oxopentanoic acid + H2O (R05070, EC 4.2.1.9). Catalysed by dihydroxy-acid dehydratase: ilvD.
10. (S)-3-Methyl-2-oxopentanoic acid <=> L-Isoleucine. L-Isoleucine + 2-Oxoglutarate <=> (S)-3-Methyl-2-oxopentanoic acid + L-Glutamate (R02199, EC 2.6.1.42). Catalysed by branched-chain amino acid aminotransferase: ilvE.

## Reaction sequence 2
1. L-Aspartate => 4-Phospho-L-aspartate. ATP + L-Aspartate <=> ADP + 4-Phospho-L-aspartate (R00480, EC 2.7.2.4). Catalysed by aspartate kinase: DM76_274.
2. 4-Phospho-L-aspartate => L-Aspartate 4-semialdehyde. L-Aspartate 4-semialdehyde + Orthophosphate + NADP+ <=> 4-Phospho-L-aspartate + NADPH + H+ (R02291, EC 1.2.1.11). Catalysed by aspartate-semialdehyde dehydrogenase: asd (DM76_4000).
3. L-Aspartate 4-semialdehyde => (2S,4S)-4-Hydroxy-2,3,4,5-tetrahydrodipicolinate. L-Aspartate 4-semialdehyde + Pyruvate <=> (2S,4S)-4-Hydroxy-2,3,4,5-tetrahydrodipicolinate + H2O (R10147, EC 4.3.3.7). Catalysed by 4-hydroxy-tetrahydrodipicolinate synthase: DM76_2471, dapA (DM76_294).
4. (2S,4S)-4-Hydroxy-2,3,4,5-tetrahydrodipicolinate => 2,3,4,5-Tetrahydrodipicolinate. 2,3,4,5-Tetrahydrodipicolinate + NAD+ + H2O <=> (2S,4S)-4-Hydroxy-2,3,4,5-tetrahydrodipicolinate + NADH + H+ (R04198, EC 1.17.1.8). Catalysed by 4-hydroxy-tetrahydrodipicolinate reductase: dapB (DM76_631). Alternatively: 2,3,4,5-Tetrahydrodipicolinate + NADP+ + H2O <=> (2S,4S)-4-Hydroxy-2,3,4,5-tetrahydrodipicolinate + NADPH + H+ (R04199, EC 1.17.1.8). Catalysed by 4-hydroxy-tetrahydrodipicolinate reductase: dapB.
5. 2,3,4,5-Tetrahydrodipicolinate => N-Succinyl-2-L-amino-6-oxoheptanedioate. Succinyl-CoA + 2,3,4,5-Tetrahydrodipicolinate + H2O <=> CoA + N-Succinyl-2-L-amino-6-oxoheptanedioate (R04365, EC 2.3.1.117). Catalysed by 2,3,4,5-tetrahydropyridine-2,6-dicarboxylate N-succinyltransferase: dapD (DM76_195).
6. N-Succinyl-2-L-amino-6-oxoheptanedioate => N-Succinyl-LL-2,6-diaminoheptanedioate. N-Succinyl-LL-2,6-diaminoheptanedioate + 2-Oxoglutarate <=> N-Succinyl-2-L-amino-6-oxoheptanedioate + L-Glutamate (R04475, EC 2.6.1.17). Catalysed by acetylornithine/N-succinyldiaminopimelate aminotransferase: DM76_1995, argD (DM76_2461); N-succinyldiaminopimelate aminotransferase: dapC (DM76_194).
7. N-Succinyl-LL-2,6-diaminoheptanedioate => LL-2,6-Diaminoheptanedioate. N-Succinyl-LL-2,6-diaminoheptanedioate + H2O <=> Succinate + LL-2,6-Diaminoheptanedioate (R02734, EC 3.5.1.18). Catalysed by succinyl-diaminopimelate desuccinylase: dapE (DM76_197).
8. LL-2,6-Diaminoheptanedioate <=> meso-2,6-Diaminoheptanedioate (R02735, EC 5.1.1.7). Catalysed by diaminopimelate epimerase: dapF (DM76_443).
9. meso-2,6-Diaminoheptanedioate => L-Lysine. meso-2,6-Diaminoheptanedioate <=> L-Lysine + CO2 (R00451, EC 4.1.1.20). Catalysed by diaminopimelate decarboxylase: DM76_1013, lysA (DM76_1248).

## Reaction sequence 3
1. Phosphoenolpyruvate + D-Erythrose 4-phosphate => 2-Dehydro-3-deoxy-D-arabino-heptonate 7-phosphate. Phosphoenolpyruvate + D-Erythrose 4-phosphate + H2O <=> 2-Dehydro-3-deoxy-D-arabino-heptonate 7-phosphate + Orthophosphate (R01826, EC 2.5.1.54). Catalysed by 3-deoxy-7-phosphoheptulonate synthase: DM76_1423, DM76_3490.
2. 2-Dehydro-3-deoxy-D-arabino-heptonate 7-phosphate => 3-Dehydroquinate. 2-Dehydro-3-deoxy-D-arabino-heptonate 7-phosphate <=> 3-Dehydroquinate + Orthophosphate (R03083, EC 4.2.3.4). Catalysed by 3-dehydroquinate synthase: aroB (DM76_1237).
3. 3-Dehydroquinate => 3-Dehydroshikimate. 3-Dehydroquinate <=> 3-Dehydroshikimate + H2O (R03084, EC 4.2.1.10). Catalysed by 3-dehydroquinate dehydratase II: aroQ (DM76_673).
4. 3-Dehydroshikimate => Shikimate. Shikimate + NADP+ <=> 3-Dehydroshikimate + NADPH + H+ (R02413, EC 1.1.1.25). Catalysed by shikimate dehydrogenase: aroE (DM76_667).
5. Shikimate => Shikimate 3-phosphate. ATP + Shikimate <=> ADP + Shikimate 3-phosphate (R02412, EC 2.7.1.71). Catalysed by shikimate kinase: DM76_1238.
6. Shikimate 3-phosphate => 5-O-(1-Carboxyvinyl)-3-phosphoshikimate. Phosphoenolpyruvate + Shikimate 3-phosphate <=> Orthophosphate + 5-O-(1-Carboxyvinyl)-3-phosphoshikimate (R03460, EC 2.5.1.19). Catalysed by 3-phosphoshikimate 1-carboxyvinyltransferase: aroA (DM76_1614), DM76_1615, aroA (DM76_1804).
7. 5-O-(1-Carboxyvinyl)-3-phosphoshikimate => Chorismate. 5-O-(1-Carboxyvinyl)-3-phosphoshikimate <=> Chorismate + Orthophosphate (R01714, EC 4.2.3.5). Catalysed by chorismate synthase: aroC (DM76_2138).

## Reaction sequence 4 (genes listed for only part of it)
1. 5-Phospho-alpha-D-ribose 1-diphosphate => 1-(5-Phospho-D-ribosyl)-ATP. 1-(5-Phospho-D-ribosyl)-ATP + Diphosphate <=> ATP + 5-Phospho-alpha-D-ribose 1-diphosphate (R01071, EC 2.4.2.17). Catalysed by ATP phosphoribosyltransferase: hisG (DM76_1209); ATP phosphoribosyltransferase regulatory subunit: hisZ (DM76_3165).
2. 1-(5-Phospho-D-ribosyl)-ATP => Phosphoribosyl-AMP. 1-(5-Phospho-D-ribosyl)-ATP + H2O <=> Phosphoribosyl-AMP + Diphosphate (R04035, EC 3.6.1.31). Catalysed by phosphoribosyl-ATP pyrophosphohydrolase: hisE (DM76_1200).
3. Phosphoribosyl-AMP => 5-(5-Phospho-D-ribosylaminoformimino)-1-(5-phosphoribosyl)-imidazole-4-carboxamide. Phosphoribosyl-AMP + H2O <=> 5-(5-Phospho-D-ribosylaminoformimino)-1-(5-phosphoribosyl)-imidazole-4-carboxamide (R04037, EC 3.5.4.19). Catalysed by phosphoribosyl-AMP cyclohydrolase: DM76_1201.
4. 5-(5-Phospho-D-ribosylaminoformimino)-1-(5-phosphoribosyl)-imidazole-4-carboxamide <=> N-(5'-Phospho-D-1'-ribulosylformimino)-5-amino-1-(5''-phospho-D-ribosyl)-4-imidazolecarboxamide (R04640, EC 5.3.1.16). Catalysed by phosphoribosylformimino-5-aminoimidazole carboxamide ribotide isomerase: hisA (DM76_1203).
5. N-(5'-Phospho-D-1'-ribulosylformimino)-5-amino-1-(5''-phospho-D-ribosyl)-4-imidazolecarboxamide => D-erythro-1-(Imidazol-4-yl)glycerol 3-phosphate. N-(5'-Phospho-D-1'-ribulosylformimino)-5-amino-1-(5''-phospho-D-ribosyl)-4-imidazolecarboxamide + L-Glutamine <=> D-erythro-1-(Imidazol-4-yl)glycerol 3-phosphate + 1-(5'-Phosphoribosyl)-5-amino-4-imidazolecarboxamide + L-Glutamate (R04558, EC 4.3.2.10). Catalysed by imidazole glycerol-phosphate synthase subunit HisF: hisF (DM76_1202); imidazole glycerol-phosphate synthase subunit HisH: hisH (DM76_1204).
6. D-erythro-1-(Imidazol-4-yl)glycerol 3-phosphate => 3-(Imidazol-4-yl)-2-oxopropyl phosphate. D-erythro-1-(Imidazol-4-yl)glycerol 3-phosphate <=> 3-(Imidazol-4-yl)-2-oxopropyl phosphate + H2O (R03457, EC 4.2.1.19). Catalysed by imidazoleglycerol-phosphate dehydratase: DM76_1206.
7. 3-(Imidazol-4-yl)-2-oxopropyl phosphate => L-Histidinol phosphate. L-Histidinol phosphate + 2-Oxoglutarate <=> 3-(Imidazol-4-yl)-2-oxopropyl phosphate + L-Glutamate (R03243, EC 2.6.1.9). Catalysed by histidinol-phosphate aminotransferase: hisC (DM76_1049), hisC (DM76_1207).
8. L-Histidinol phosphate => L-Histidinol. Reaction R03013. No gene is listed for this step.
9. L-Histidinol => L-Histidinal. L-Histidinol + NAD+ <=> L-Histidinal + NADH + H+ (R03012, EC 1.1.1.23). Catalysed by histidinol dehydrogenase: hisD (DM76_1208).
10. L-Histidinal => L-Histidine. L-Histidinal + H2O + NAD+ <=> L-Histidine + NADH + H+ (R01163, EC 1.1.1.23). Catalysed by histidinol dehydrogenase: hisD.

## Reaction sequence 5
1. Chorismate => Anthranilate. Chorismate + Ammonia <=> Anthranilate + Pyruvate + H2O (R00985, EC 4.1.3.27). Catalysed by anthranilate synthase component I: trpE (DM76_4811); anthranilate synthase component II: DM76_4810. Alternatively: Chorismate + L-Glutamine <=> Anthranilate + Pyruvate + L-Glutamate (R00986, EC 4.1.3.27). Catalysed by anthranilate synthase component I: trpE; anthranilate synthase component II: DM76_4810.
2. Anthranilate => N-(5-Phospho-D-ribosyl)anthranilate. N-(5-Phospho-D-ribosyl)anthranilate + Diphosphate <=> Anthranilate + 5-Phospho-alpha-D-ribose 1-diphosphate (R01073, EC 2.4.2.18). Catalysed by anthranilate phosphoribosyltransferase: trpD (DM76_4809).
3. N-(5-Phospho-D-ribosyl)anthranilate <=> 1-(2-Carboxyphenylamino)-1-deoxy-D-ribulose 5-phosphate (R03509, EC 5.3.1.24). Catalysed by phosphoribosylanthranilate isomerase: DM76_3997.
4. 1-(2-Carboxyphenylamino)-1-deoxy-D-ribulose 5-phosphate => Indoleglycerol phosphate. 1-(2-Carboxyphenylamino)-1-deoxy-D-ribulose 5-phosphate <=> Indoleglycerol phosphate + CO2 + H2O (R03508, EC 4.1.1.48). Catalysed by indole-3-glycerol phosphate synthase: DM76_4808.
5. Indoleglycerol phosphate => L-Tryptophan. L-Serine + Indoleglycerol phosphate <=> L-Tryptophan + D-Glyceraldehyde 3-phosphate + H2O (R02722, EC 4.2.1.20). Catalysed by tryptophan synthase alpha chain: trpA (DM76_3994); tryptophan synthase beta chain: trpB (DM76_3996).

## Reaction sequence 6
1. L-Glutamate => N-Acetyl-L-glutamate. Acetyl-CoA + L-Glutamate <=> CoA + N-Acetyl-L-glutamate (R00259, EC 2.3.1.1). Catalysed by glutamate N-acetyltransferase / amino-acid N-acetyltransferase: argJ (DM76_715); amino-acid N-acetyltransferase: argA (DM76_2186).
2. N-Acetyl-L-glutamate => N-Acetyl-L-glutamate 5-phosphate. ATP + N-Acetyl-L-glutamate <=> ADP + N-Acetyl-L-glutamate 5-phosphate (R02649, EC 2.7.2.8). Catalysed by acetylglutamate kinase: argB (DM76_432).
3. N-Acetyl-L-glutamate 5-phosphate => N-Acetyl-L-glutamate 5-semialdehyde. N-Acetyl-L-glutamate 5-semialdehyde + Orthophosphate + NADP+ <=> N-Acetyl-L-glutamate 5-phosphate + NADPH + H+ (R03443, EC 1.2.1.38). Catalysed by N-acetyl-gamma-glutamyl-phosphate reductase: argC (DM76_1315).
4. N-Acetyl-L-glutamate 5-semialdehyde => N-Acetylornithine. N-Acetylornithine + 2-Oxoglutarate <=> N-Acetyl-L-glutamate 5-semialdehyde + L-Glutamate (R02283, EC 2.6.1.11). Catalysed by acetylornithine/N-succinyldiaminopimelate aminotransferase: DM76_1995, argD.
5. N-Acetylornithine => L-Ornithine. N-Acetylornithine + H2O <=> Acetate + L-Ornithine (R00669, EC 3.5.1.16). Catalysed by acetylornithine deacetylase: argE (DM76_126). Alternatively: N-Acetylornithine + L-Glutamate <=> L-Ornithine + N-Acetyl-L-glutamate (R02282, EC 2.3.1.35). Catalysed by glutamate N-acetyltransferase / amino-acid N-acetyltransferase: argJ.

## Reaction sequence 7
1. Glycerone phosphate <=> D-Glyceraldehyde 3-phosphate. D-Glyceraldehyde 3-phosphate <=> Glycerone phosphate (R01015, EC 5.3.1.1). Catalysed by triosephosphate isomerase (TIM): tpiA (DM76_2589).
2. D-Glyceraldehyde 3-phosphate <=> 3-Phospho-D-glyceroyl phosphate. D-Glyceraldehyde 3-phosphate + Orthophosphate + NAD+ <=> 3-Phospho-D-glyceroyl phosphate + NADH + H+ (R01061, EC 1.2.1.12). Catalysed by glyceraldehyde 3-phosphate dehydrogenase (phosphorylating): gap (DM76_643).
3. 3-Phospho-D-glyceroyl phosphate <=> 3-Phospho-D-glycerate. ATP + 3-Phospho-D-glycerate <=> ADP + 3-Phospho-D-glyceroyl phosphate (R01512, EC 2.7.2.3). Catalysed by phosphoglycerate kinase: DM76_1668.
4. 3-Phospho-D-glycerate <=> 2-Phospho-D-glycerate. 2-Phospho-D-glycerate <=> 3-Phospho-D-glycerate (R01518, EC 5.4.2.11). Catalysed by 2,3-bisphosphoglycerate-dependent phosphoglycerate mutase: gpmA (DM76_801); 2,3-bisphosphoglycerate-dependent phosphoglycerate mutase: DM76_1411.
5. 2-Phospho-D-glycerate <=> Phosphoenolpyruvate. 2-Phospho-D-glycerate <=> Phosphoenolpyruvate + H2O (R00658, EC 4.2.1.11). Catalysed by enolase 1/2/3: eno (DM76_306).
6. Phosphoenolpyruvate => Pyruvate. ATP + Pyruvate <=> ADP + Phosphoenolpyruvate (R00200, EC 2.7.1.40). Catalysed by pyruvate kinase: pyk (DM76_1669).

## Reaction sequence 8
1. L-Aspartate => 4-Phospho-L-aspartate. Reaction R00480 (DM76_274), as in step 1 of reaction sequence 2.
2. 4-Phospho-L-aspartate => L-Aspartate 4-semialdehyde. Reaction R02291 (asd), as in step 2 of reaction sequence 2.
3. L-Aspartate 4-semialdehyde => L-Homoserine. L-Homoserine + NAD+ <=> L-Aspartate 4-semialdehyde + NADH + H+ (R01773, EC 1.1.1.3). Catalysed by homoserine dehydrogenase: DM76_2. Alternatively: L-Homoserine + NADP+ <=> L-Aspartate 4-semialdehyde + NADPH + H+ (R01775, EC 1.1.1.3). Catalysed by homoserine dehydrogenase: DM76_2.
4. L-Homoserine => O-Phospho-L-homoserine. ATP + L-Homoserine <=> ADP + O-Phospho-L-homoserine (R01771, EC 2.7.1.39). Catalysed by homoserine kinase type II: thrB (DM76_4124).
5. O-Phospho-L-homoserine => L-Threonine. O-Phospho-L-homoserine + H2O <=> L-Threonine + Orthophosphate (R01466, EC 4.2.3.1). Catalysed by threonine synthase: thrC (DM76_1).

## Reaction sequence 9
1. D-Fructose 6-phosphate + D-Glyceraldehyde 3-phosphate <=> D-Erythrose 4-phosphate + D-Xylulose 5-phosphate (R01067, EC 2.2.1.1). Catalysed by transketolase: DM76_251, DM76_252, tkt (DM76_644).
2. D-Erythrose 4-phosphate + D-Fructose 6-phosphate <=> Sedoheptulose 7-phosphate + D-Glyceraldehyde 3-phosphate. Sedoheptulose 7-phosphate + D-Glyceraldehyde 3-phosphate <=> D-Erythrose 4-phosphate + D-Fructose 6-phosphate (R08575, EC 2.2.1.2). Catalysed by transaldolase: DM76_2487.
3. Sedoheptulose 7-phosphate + D-Glyceraldehyde 3-phosphate <=> D-Ribose 5-phosphate + D-Xylulose 5-phosphate (R01641, EC 2.2.1.1). Catalysed by transketolase: DM76_251, DM76_252, tkt.
4. D-Xylulose 5-phosphate <=> D-Ribulose 5-phosphate. D-Ribulose 5-phosphate <=> D-Xylulose 5-phosphate (R01529, EC 5.1.3.1). Catalysed by ribulose-phosphate 3-epimerase: rpe (DM76_4813).
5. D-Ribulose 5-phosphate <=> D-Ribose 5-phosphate. D-Ribose 5-phosphate <=> D-Ribulose 5-phosphate (R01056, EC 5.3.1.6). Catalysed by ribose 5-phosphate isomerase A: rpiA (DM76_3093); ribose 5-phosphate isomerase B: rpiB (DM76_4663).

## Reaction sequence 10
1. 3-Phospho-D-glycerate <=> 3-Phosphonooxypyruvate. 3-Phospho-D-glycerate + NAD+ <=> 3-Phosphonooxypyruvate + NADH + H+ (R01513, EC 1.1.1.95). Catalysed by D-3-phosphoglycerate dehydrogenase / 2-oxoglutarate reductase: DM76_1519.
2. 3-Phosphonooxypyruvate <=> O-Phospho-L-serine. O-Phospho-L-serine + 2-Oxoglutarate <=> 3-Phosphonooxypyruvate + L-Glutamate (R04173, EC 2.6.1.52). Catalysed by phosphoserine aminotransferase: serC (DM76_1802), serC (DM76_248).
3. O-Phospho-L-serine => L-Serine. O-Phospho-L-serine + H2O <=> L-Serine + Orthophosphate (R00582, EC 3.1.3.3). Catalysed by phosphoserine phosphatase: serB (DM76_3145).

## Reaction sequence 11
1. Chorismate <=> Prephenate (R01715, EC 5.4.99.5). Catalysed by chorismate mutase: DM76_1762; chorismate mutase / prephenate dehydratase: pheA (DM76_1803).
2. Prephenate => Phenylpyruvate. Prephenate <=> Phenylpyruvate + H2O + CO2 (R01373, EC 4.2.1.51, 4.2.1.91). Catalysed by cyclohexadienyl dehydratase: pheC (DM76_970); chorismate mutase / prephenate dehydratase: pheA.
3. Phenylpyruvate => L-Phenylalanine. L-Phenylalanine + 2-Oxoglutarate <=> Phenylpyruvate + L-Glutamate (R00694, EC 2.6.1.57, 2.6.1.9). Catalysed by histidinol-phosphate aminotransferase: hisC; aromatic-amino-acid transaminase: tyrB (DM76_3719), DM76_4837.

## Reaction sequence 12
1. Oxaloacetate + Acetyl-CoA => Citrate. Citrate + CoA <=> Acetyl-CoA + H2O + Oxaloacetate (R00351, EC 2.3.3.1, 2.3.3.5). Catalysed by citrate synthase: DM76_1486, gltA (DM76_4017); 2-methylcitrate synthase: DM76_4611.
2. Citrate => Isocitrate. Citrate <=> cis-Aconitate + H2O (R01325, EC 4.2.1.3). Catalysed by aconitate hydratase: acnA (DM76_4028). Then: Isocitrate <=> cis-Aconitate + H2O (R01900, EC 4.2.1.3). Catalysed by aconitate hydratase: acnA. Alternatively: Citrate <=> Isocitrate (R01324, EC 4.2.1.3). Catalysed by aconitate hydratase: acnA.
3. Isocitrate => 2-Oxoglutarate. Isocitrate + NADP+ <=> Oxalosuccinate + NADPH + H+ (R01899, EC 1.1.1.42). Catalysed by isocitrate dehydrogenase: icd (DM76_1753). Then: Oxalosuccinate <=> 2-Oxoglutarate + CO2 (R00268, EC 1.1.1.42). Catalysed by isocitrate dehydrogenase: icd. Alternatively: Isocitrate + NADP+ <=> 2-Oxoglutarate + CO2 + NADPH + H+ (R00267, EC 1.1.1.42). Catalysed by isocitrate dehydrogenase: icd.

## Reaction sequence 13
1. L-Glutamate => L-Glutamyl 5-phosphate. ATP + L-Glutamate <=> ADP + L-Glutamyl 5-phosphate (R00239, EC 2.7.2.11). Catalysed by glutamate 5-kinase: proB (DM76_694).
2. L-Glutamyl 5-phosphate => L-Glutamate 5-semialdehyde. L-Glutamate 5-semialdehyde + Orthophosphate + NADP+ <=> L-Glutamyl 5-phosphate + NADPH + H+ (R03313, EC 1.2.1.41). Catalysed by glutamate-5-semialdehyde dehydrogenase: proA (DM76_625).
3. L-Glutamate 5-semialdehyde => (S)-1-Pyrroline-5-carboxylate. L-Glutamate 5-semialdehyde <=> (S)-1-Pyrroline-5-carboxylate + H2O (R03314). Non-enzymatic.
4. (S)-1-Pyrroline-5-carboxylate => L-Proline. L-Proline + NADP+ <=> (S)-1-Pyrroline-5-carboxylate + NADPH + H+ (R01251, EC 1.5.1.2). Catalysed by pyrroline-5-carboxylate reductase: proC (DM76_1353).

## Reaction sequence 14
1. Carbamoyl phosphate + L-Ornithine => L-Citrulline. Carbamoyl phosphate + L-Ornithine <=> Orthophosphate + L-Citrulline (R01398, EC 2.1.3.3). Catalysed by ornithine carbamoyltransferase: argF (DM76_1745), argF (DM76_2994).
2. L-Citrulline + L-Aspartate => N-(L-Arginino)succinate. ATP + L-Citrulline + L-Aspartate <=> AMP + Diphosphate + N-(L-Arginino)succinate (R01954, EC 6.3.4.5). Catalysed by argininosuccinate synthase: argG (DM76_541).
3. N-(L-Arginino)succinate => L-Arginine + Fumarate. N-(L-Arginino)succinate <=> Fumarate + L-Arginine (R01086, EC 4.3.2.1). Catalysed by argininosuccinate lyase: argH (DM76_2051), DM76_243.

## Reaction sequence 15 (genes listed for only part of it)
1. L-Aspartate => 4-Phospho-L-aspartate. Reaction R00480 (DM76_274), as in step 1 of reaction sequence 2.
2. 4-Phospho-L-aspartate => L-Aspartate 4-semialdehyde. Reaction R02291 (asd), as in step 2 of reaction sequence 2.
3. L-Aspartate 4-semialdehyde => L-Homoserine. Reaction R01773 (DM76_2), as in step 3 of reaction sequence 8. Alternatively: Reaction R01775 (DM76_2), as in step 3 of reaction sequence 8.
4. L-Homoserine => O-Succinyl-L-homoserine. Succinyl-CoA + L-Homoserine <=> CoA + O-Succinyl-L-homoserine (R01777, EC 2.3.1.46). Catalysed by homoserine O-acetyltransferase/O-succinyltransferase: metX (DM76_429).
5. O-Succinyl-L-homoserine => L-Cystathionine. Reaction R03260. No gene is listed for this step.
6. From the product of step 3: L-Homoserine => O-Phospho-L-homoserine. Reaction R01771 (thrB), as in step 4 of reaction sequence 8.
7. O-Phospho-L-homoserine => L-Cystathionine. Reaction R13363. No gene is listed for this step.
8. L-Cystathionine => L-Homocysteine. L-Cystathionine + H2O <=> L-Homocysteine + Ammonia + Pyruvate (R01286, EC 4.4.1.13). Catalysed by cysteine-S-conjugate beta-lyase: metC (DM76_3146).
9. L-Homocysteine => L-Methionine. 5-Methyltetrahydrofolate + L-Homocysteine <=> Tetrahydrofolate + L-Methionine (R00946, EC 2.1.1.13). Catalysed by 5-methyltetrahydrofolate--homocysteine methyltransferase: metH (DM76_738), DM76_739. Alternatively: 5-Methyltetrahydropteroyltri-L-glutamate + L-Homocysteine <=> Tetrahydropteroyltri-L-glutamate + L-Methionine (R04405, EC 2.1.1.14). Catalysed by 5-methyltetrahydropteroyltriglutamate--homocysteine methyltransferase: metE (DM76_1775).

## Reaction sequence 16 (genes listed for only part of it)
1. Pyruvate => (R)-2-Methylmalate. Reaction R07399. No gene is listed for this step.
2. (R)-2-Methylmalate => 2-Methylmaleate. (R)-2-Methylmalate <=> 2-Methylmaleate + H2O (R03896, EC 4.2.1.35). Catalysed by 3-isopropylmalate/(R)-2-methylmalate dehydratase large subunit: leuC (DM76_4005); 3-isopropylmalate/(R)-2-methylmalate dehydratase small subunit: leuD (DM76_4003).
3. 2-Methylmaleate => D-erythro-3-Methylmalate. 2-Methylmaleate + H2O <=> D-erythro-3-Methylmalate (R03898, EC 4.2.1.35). Catalysed by 3-isopropylmalate/(R)-2-methylmalate dehydratase large subunit: leuC; 3-isopropylmalate/(R)-2-methylmalate dehydratase small subunit: leuD.
4. D-erythro-3-Methylmalate => 2-Oxobutanoate. 2-Oxobutanoate + CO2 + NADH + H+ <=> D-erythro-3-Methylmalate + NAD+ (R00994, EC 1.1.1.85). Catalysed by 3-isopropylmalate dehydrogenase: leuB (DM76_4002).

## Reaction sequence 17 (genes listed for only part of it)
1. D-Ribulose 5-phosphate + Formaldehyde <=> D-arabino-Hex-3-ulose 6-phosphate. Reaction R05338. No gene is listed for this step.
2. D-arabino-Hex-3-ulose 6-phosphate <=> D-Fructose 6-phosphate. Reaction R05339. No gene is listed for this step.
3. D-Fructose 6-phosphate <=> D-Fructose 1,6-bisphosphate. ATP + D-Fructose 6-phosphate <=> ADP + D-Fructose 1,6-bisphosphate (R00756, EC 2.7.1.11). Catalysed by 6-phosphofructokinase 2: DM76_4287.
4. D-Fructose 1,6-bisphosphate <=> D-Glyceraldehyde 3-phosphate. D-Fructose 1,6-bisphosphate <=> Glycerone phosphate + D-Glyceraldehyde 3-phosphate (R01068, EC 4.1.2.13). Catalysed by fructose-bisphosphate aldolase, class II: fba (DM76_1670).

## Further reactions
N-Acetyl-L-citrulline => L-Citrulline. N-Acetyl-L-citrulline + H2O <=> Acetate + L-Citrulline (R09107, EC 3.5.1.16). Catalysed by acetylornithine deacetylase: argE.
L-Threonine => 2-Oxobutanoate. L-Threonine <=> 2-Oxobutanoate + Ammonia (R00996, EC 4.3.1.19). Catalysed by threonine dehydratase: psdht (DM76_127), ilvA (DM76_1564).
L-Methionine => S-Adenosyl-L-methionine. Orthophosphate + Diphosphate + S-Adenosyl-L-methionine <=> ATP + L-Methionine + H2O (R00177, EC 2.5.1.6). Catalysed by S-adenosylmethionine synthetase: metK (DM76_445).
S-Adenosyl-L-homocysteine => S-Ribosyl-L-homocysteine. S-Adenosyl-L-homocysteine + H2O <=> S-Ribosyl-L-homocysteine + Adenine (R00194, EC 3.2.2.9). Catalysed by adenosylhomocysteine nucleosidase: mtnN (DM76_2121).
3-(4-Hydroxyphenyl)pyruvate => L-Tyrosine. L-Tyrosine + 2-Oxoglutarate <=> 3-(4-Hydroxyphenyl)pyruvate + L-Glutamate (R00734, EC 2.6.1.57, 2.6.1.9). Catalysed by histidinol-phosphate aminotransferase: hisC; aromatic-amino-acid transaminase: tyrB, DM76_4837.
Prephenate => L-Arogenate. Oxaloacetate + L-Arogenate <=> L-Aspartate + Prephenate (R01731, EC 2.6.1.57). Catalysed by aromatic-amino-acid transaminase: tyrB, DM76_4837.
L-Arogenate => L-Phenylalanine. L-Arogenate <=> L-Phenylalanine + H2O + CO2 (R00691, EC 4.2.1.51, 4.2.1.91). Catalysed by cyclohexadienyl dehydratase: pheC; chorismate mutase / prephenate dehydratase: pheA.
L-Serine => O-Acetyl-L-serine. L-Serine + Acetyl-CoA <=> O-Acetyl-L-serine + CoA (R00586, EC 2.3.1.30). Catalysed by serine O-acetyltransferase: cysE (DM76_283), DM76_3435, DM76_4353.
D-Ribose 5-phosphate => 5-Phospho-alpha-D-ribose 1-diphosphate. ATP + D-Ribose 5-phosphate <=> AMP + 5-Phospho-alpha-D-ribose 1-diphosphate (R01049, EC 2.7.6.1). Catalysed by ribose-phosphate pyrophosphokinase: prs (DM76_1052).
L-Aspartate 4-semialdehyde => L-2,4-Diaminobutanoate. L-Glutamate + L-Aspartate 4-semialdehyde <=> 2-Oxoglutarate + L-2,4-Diaminobutanoate (R06977, EC 2.6.1.76). Catalysed by diaminobutyrate-2-oxoglutarate transaminase: DM76_1023, DM76_3927.
3-Methyl-2-oxobutanoic acid => alpha-Isopropylmalate. alpha-Isopropylmalate + CoA <=> Acetyl-CoA + 3-Methyl-2-oxobutanoic acid + H2O (R01213, EC 2.3.3.13). Catalysed by 2-isopropylmalate synthase: leuA (DM76_1038), DM76_2581.
alpha-Isopropylmalate => (2R,3S)-3-Isopropylmalate. (2R,3S)-3-Isopropylmalate <=> alpha-Isopropylmalate (R10170, EC 4.2.1.33). Catalysed by 3-isopropylmalate/(R)-2-methylmalate dehydratase large subunit: leuC; 3-isopropylmalate/(R)-2-methylmalate dehydratase small subunit: leuD.
(2R,3S)-3-Isopropylmalate => 4-Methyl-2-oxopentanoate. (2R,3S)-3-Isopropylmalate + NAD+ <=> 4-Methyl-2-oxopentanoate + CO2 + NADH + H+ (R10052, EC 1.1.1.85). Catalysed by 3-isopropylmalate dehydrogenase: leuB.
L-Aspartate => L-Asparagine. ATP + L-Aspartate + L-Glutamine + H2O <=> AMP + Diphosphate + L-Asparagine + L-Glutamate (R00578, EC 6.3.5.4). Catalysed by asparagine synthase (glutamine-hydrolysing): asnB (DM76_1613), asnB (DM76_3343), asnB (DM76_4563).
L-Glutamate => L-Glutamine. ATP + L-Glutamate + Ammonia <=> ADP + Orthophosphate + L-Glutamine (R00253, EC 6.3.1.2). Catalysed by glutamine synthetase: DM76_1994, glnA (DM76_2193).
L-Glutamine => L-Glutamate. 2 L-Glutamate + NADP+ <=> L-Glutamine + 2-Oxoglutarate + NADPH + H+ (R00114, EC 1.4.1.13). Catalysed by glutamate synthase (NADPH) large chain: DM76_1228; glutamate synthase (NADPH) small chain: gltD (DM76_1227).
L-Threonine <=> Glycine. L-Threonine <=> Glycine + Acetaldehyde (R00751, EC 4.1.2.48). Catalysed by threonine aldolase: ltaE (DM76_4646).
Glycine <=> L-Serine. 5,10-Methylenetetrahydrofolate + Glycine + H2O <=> Tetrahydrofolate + L-Serine (R00945, EC 2.1.2.1). Catalysed by glycine hydroxymethyltransferase: DM76_2365, glyA2 (DM76_4751).
L-Serine => Pyruvate. L-Serine <=> Pyruvate + Ammonia (R00220, EC 4.3.1.17, 4.3.1.19). Catalysed by L-serine dehydratase: DM76_1099; threonine dehydratase: psdht, ilvA.
2-Oxoglutarate <=> L-Glutamate. L-Alanine + 2-Oxoglutarate <=> Pyruvate + L-Glutamate (R00258, EC 2.6.1.2). Catalysed by alanine-synthesizing transaminase: DM76_3.
(S)-1-Pyrroline-5-carboxylate => L-Proline. L-Proline + NAD+ <=> (S)-1-Pyrroline-5-carboxylate + NADH + H+ (R01248, EC 1.5.1.2). Catalysed by pyrroline-5-carboxylate reductase: proC.
L-Phenylalanine => L-Tyrosine. Tetrahydrobiopterin + L-Phenylalanine + Oxygen <=> Dihydrobiopterin + L-Tyrosine + H2O (R01795, EC 1.14.16.1). Catalysed by phenylalanine-4-hydroxylase: phhA (DM76_938).
O-Acetyl-L-serine => S-Sulfo-L-cysteine. O-Acetyl-L-serine + Thiosulfate <=> S-Sulfo-L-cysteine + Acetate (R03132, EC 2.5.1.144). Catalysed by S-sulfo-L-cysteine synthase (O-acetyl-L-serine-dependent): cysM (DM76_1816).
L-Histidinol => L-Histidine. L-Histidinol + 2 NAD+ + H2O <=> L-Histidine + 2 NADH + 2 H+ (R01158, EC 1.1.1.23). Catalysed by histidinol dehydrogenase: hisD.
L-Leucine <=> 4-Methyl-2-oxopentanoate. L-Leucine + 2-Oxoglutarate <=> 4-Methyl-2-oxopentanoate + L-Glutamate (R01090, EC 2.6.1.42). Catalysed by branched-chain amino acid aminotransferase: ilvE.

Name of this pathway: Biosynthesis of amino acids - Burkholderia mallei BMQ
KEGG pathway bmaq01230
Class: Pathway map

This map presents a modular architecture of the biosynthesis pathways of twenty amino acids, which may be viewed as consisting of the core part and its extensions. The core part is the KEGG module for conversion of three-carbon compounds from glyceraldehyde-3P to pyruvate, together with the pathways around serine and glycine. This KEGG module is the most conserved one in the KEGG MODULE database and is found in almost all the completely sequenced genomes. The extensions are the pathways containing the reaction modules RM001, RM033, RM032, and RM002 for biosynthesis of branched-chain amino acids (left) and basic amino acids (bottom), and the pathways for biosynthesis of histidine and aromatic amino acids (top right). It is interesting to note that the so-called essential amino acids that cannot be synthesized in human and other organisms generally appear in these extensions. Furthermore, the bottom extension of basic amino acids appears to be most divergent containing multiple pathways for lysine biosynthesis and multiple gene sets for arginine biosynthesis.

## Modules complete in this genome
Valine/isoleucine biosynthesis, pyruvate => valine / 2-oxobutanoate => isoleucine (M00019)
Serine biosynthesis, glycerate-3P => serine (M00020)
Shikimate pathway, phosphoenolpyruvate + erythrose-4P => chorismate (M00022)
Tryptophan biosynthesis, chorismate => tryptophan (M00023)
Phenylalanine biosynthesis, chorismate => phenylpyruvate => phenylalanine (M00024)
Histidine biosynthesis, PRPP => histidine (M00026)
Ornithine biosynthesis, glutamate => ornithine (M00028)
Citrate cycle, first carbon oxidation, oxaloacetate => 2-oxoglutarate (M00010)
Glycolysis, core module involving three-carbon compounds (M00002)
PRPP biosynthesis, ribose-5P => PRPP (M00005)
Pentose phosphate pathway, non-oxidative phase, fructose-6P => ribose-5P (M00007)
Proline biosynthesis, glutamate => proline (M00015)
Lysine biosynthesis, succinyl-DAP pathway, aspartate => lysine (M00016)
Threonine biosynthesis, aspartate => homoserine => threonine (M00018)
Isoleucine biosynthesis, threonine => 2-oxobutanoate => isoleucine (M00570)
Leucine biosynthesis, 2-oxoisovalerate => 2-oxoisocaproate (M00432)
Arginine biosynthesis, ornithine => arginine (M00844)
